One subsystem of AGORA2 Obesumbacterium proteus ATCC 12841, a genome-scale metabolic model of Obesumbacterium proteus ATCC 12841, version 2.01: 22 reactions and 14 genes.
Reactions are grouped by the subsystem they have in other AGORA2 strains.

- 2-Octaprenyl-3-methyl-6-methoxy-1,4-benzoquinone + NADPH + O2 -> H2O + NADP+ + 2-Octaprenyl-3-methyl-5-hydroxy-6-methoxy-1,4-benzoquinone in the cytoplasm. oxidoreductase (EC 1.14.13.-), encoded by M993_RS19960.
- S-Adenosyl-L-methionine + 2-Octaprenyl-3-methyl-5-hydroxy-6-methoxy-1,4-benzoquinone <-> S-Adenosyl-L-homocysteine + Ubiquinone-8 in the cytoplasm. 3-demethylubiquinone-9 3-o-methyltransferase (EC 2.1.1.64), encoded by M993_RS16160.
- chorismate -> 4-hydroxybenzoate + Pyruvate in the cytoplasm. Chorismate pyruvate lyase (EC 4.1.3.40), encoded by M993_RS12030.
- 4-hydroxybenzoate + all-trans-Octaprenyl diphosphate -> 3-Octaprenyl-4-hydroxybenzoate + Diphosphate in the cytoplasm. Hydroxybenzoate octaprenyltransferase (EC 2.5.1.39), encoded by M993_RS12025.
- 3-Octaprenyl-4-hydroxybenzoate + H+ -> 2-Octaprenylphenol + CO2 in the cytoplasm. Octaprenyl-hydroxybenzoate decarboxylase (EC 4.1.1.-), encoded by M993_RS12395 or M993_RS15695.
- 2-Octaprenylphenol + H+ + NADPH + O2 -> 2-Octaprenyl-6-hydroxyphenol + H2O + NADP+ in the cytoplasm. R04987 (EC 1.14.13.-), encoded by M993_RS12435.
- 2-Octaprenyl-6-hydroxyphenol + S-Adenosyl-L-methionine -> 2-Octaprenyl-6-methoxyphenol + S-Adenosyl-L-homocysteine + H+ in the cytoplasm. 2-octaprenyl-6-hydroxyphenol methylase (EC 2.1.1.222, 2.1.1.64), encoded by M993_RS16160.
- 2-Octaprenyl-6-methoxyphenol + O2 -> 2-Octaprenyl-6-methoxy-1,4-benzoquinone + H2O in the cytoplasm. 2-octaprenyl-6-methoxyphenol hydroxylase (EC 1.14.13.-), encoded by M993_RS08870.
- 2-Octaprenyl-6-methoxyphenol + 2 ATP + 3 H2O + NAD+ -> 2-Octaprenyl-6-methoxy-1,4-benzoquinol + 2 ADP + 3 H+ + NADH + 2 phosphate in the cytoplasm. 2-octaprenyl-6-methoxyphenol hydroxylase (anaerobic) (EC 1.14.13.-), no gene assigned.
- 2-Octaprenyl-6-methoxy-1,4-benzoquinol + S-Adenosyl-L-methionine -> 2-Octaprenyl-3-methyl-6-methoxy- 1,4-benzoquinol + S-Adenosyl-L-homocysteine + H+ in the cytoplasm. 2-Octaprenyl-6-methoxy-benzoquinol methylase (EC 2.1.1.201), no gene assigned.
- 2-Octaprenyl-3-methyl-6-methoxy- 1,4-benzoquinol + 2 ATP + 3 H2O + NAD+ -> 2-Octaprenyl-3-methyl-5-hydroxy-6-methoxy-1,4-benzoquinol + 2 ADP + 3 H+ + NADH + 2 phosphate in the cytoplasm. 2-Octaprenyl-3-methyl-6-methoxy-1,4-benzoquinol hydroxylase (anaerobic) (EC 1.14.13.-), no gene assigned.
- 2-Octaprenyl-3-methyl-5-hydroxy-6-methoxy-1,4-benzoquinol + S-Adenosyl-L-methionine -> S-Adenosyl-L-homocysteine + H+ + Ubiquinol-8 in the cytoplasm. 3-Dimethylubiquinonol 3-methyltransferase (EC 2.1.1.64), no gene assigned.
- 2-Octaprenylphenol + 2 ATP + 3 H2O + NAD+ -> 2-Octaprenyl-6-hydroxyphenol + 2 ADP + 3 H+ + NADH + 2 phosphate in the cytoplasm. 2-Octaprenylphenol hydroxylase (anaerobic), no gene assigned.
- chorismate <-> Isochorismate in the cytoplasm. isochorismate synthase (EC 5.4.99.6), encoded by M993_RS16025 or M993_RS16025.
- 2-Oxoglutarate + H+ + Isochorismate -> 2-Succinyl-5-enolpyruvyl-6-hydroxy-3-cyclohexene-1-carboxylate + CO2 in the cytoplasm. 2-succinyl-5-enolpyruvyl-6-hydroxy-3-cyclohexene-1-carboxylic-acid synthase (EC 2.2.1.9), encoded by M993_RS16030.
- 2-Succinyl-5-enolpyruvyl-6-hydroxy-3-cyclohexene-1-carboxylate -> 2-Succinyl-6-hydroxy-2,4-cyclohexadiene-1-carboxylate + Pyruvate in the cytoplasm. 2-succinyl-6-hydroxy-2,4-cyclohexadiene-1-carboxylate synthase (EC 4.2.99.20), encoded by M993_RS16035.
- 2-Succinyl-6-hydroxy-2,4-cyclohexadiene-1-carboxylate -> H2O + o-Succinylbenzoate in the cytoplasm. O-succinylbenzoate-CoA synthase (EC 4.2.1.-), encoded by M993_RS16045.
- ATP + CoA + o-Succinylbenzoate -> AMP + Diphosphate + O-Succinylbenzoyl-CoA in the cytoplasm. o-succinylbenzoate-CoA ligase (EC 6.2.1.26), encoded by M993_RS16050.
- H+ + O-Succinylbenzoyl-CoA -> 1,4-Dihydroxy-2-naphthoyl-CoA + H2O in the cytoplasm. 1,4-dihydroxy-2-naphthoyl-CoA synthase, encoded by M993_RS16040.
- O-Succinylbenzoyl-CoA -> CoA + 1,4-Dihydroxy-2-naphthoate in the cytoplasm. naphthoate synthase (EC 4.1.3.36), encoded by M993_RS16040.
- 1,4-Dihydroxy-2-naphthoate + H+ + all-trans-Octaprenyl diphosphate -> 2-Demethylmenaquinol 8 + CO2 + Diphosphate in the cytoplasm. 1,4-dihydroxy-2-naphthoate octaprenyltransferase (EC 2.5.1.74), no gene assigned.
- 2-Demethylmenaquinol 8 + S-Adenosyl-L-methionine -> S-Adenosyl-L-homocysteine + H+ + Menaquinol 8 in the cytoplasm. S-adenosylmethione:2-demthylmenaquinole methyltransferase (menaquinone 8) (EC 2.1.1.163), no gene assigned.

Subsystem: Ubiquinone and other terpenoid-quinone biosynthesis